Biotin metabolism in Scheffersomyces stipitis
Subsystem of Pichia stipitis (ModelSEED/ModelSEEDDatabase), a genome-scale metabolic model of Scheffersomyces stipitis. It holds 4 reactions.

- 2 H+ + 2 S-Adenosyl-L-methionine + Dethiobiotin + Sulfur -> 2 L-Methionine + Biotin + 2 5'-Deoxyadenosine in the c. dethiobiotin:sulfur sulfurtransferase, no gene assigned.
- ATP + Biotin -> Diphosphate + Biotinyl-5'-AMP in the c. biotin:CoA ligase (AMP-forming);, no gene assigned.
- Biotinyl-5'-AMP + Apo-[carboxylase] -> AMP + Holo-[carboxylase] in the c. Biotinyl-5'-AMP:apo-[carboxylase] ligase (AMP-forming), no gene assigned.
- 2 H2O + Holo-[carboxylase] -> N6-D-Biotinyl-L-lysine + 2 Peptide in the c. Hydrolase, no gene assigned.